Tryptophan metabolism in Staphylococcus aureus subsp aureus 118
Subsystem of AGORA2 Staphylococcus aureus subsp aureus 118, a genome-scale metabolic model of Staphylococcus aureus subsp aureus 118, version 2.01. It holds 9 reactions and 14 genes.

1. Acetyl Coenzyme A C-Acetyltransferase, EC 2.3.1.9
   2 Acetyl-CoA <-> Acetoacetyl-CoA + CoA  (cytosol)
   Genes: (OOI_RS0113550 or OOI_RS0108435 or OOI_RS0105755) or (OOI_RS0108435 or OOI_RS0105755)

2. anthranilate synthase, EC 4.1.3.27
   chorismate + L-glutamine -> anthranilate + L-glutamate + H+ + Pyruvate  (cytosol)
   Genes: 1144271.3.30_2.peg or 1144271.3.31_1.peg

3. anthranilate phosphoribosyltransferase, EC 2.4.2.18
   anthranilate + 5-Phospho-alpha-D-ribose 1-diphosphate -> Diphosphate + N-(5-Phospho-D-ribosyl)anthranilate  (cytosol)
   Genes: 1144271.3.29_5.peg

4. phosphoribosylanthranilate isomerase, EC 5.3.1.24
   N-(5-Phospho-D-ribosyl)anthranilate <-> 1-(2-Carboxyphenylamino)-1-deoxy-D-ribulose 5-phosphate  (cytosol)
   Genes: 1144271.3.27_6.peg

5. indole-3-glycerol-phosphate synthase, EC 4.1.1.48
   1-(2-Carboxyphenylamino)-1-deoxy-D-ribulose 5-phosphate + H+ -> C-(3-Indolyl)-glycerol 3-phosphate + CO2 + H2O  (cytosol)
   Genes: 1144271.3.28_9.peg

6. tryptophan synthase (indoleglycerol phosphate), EC 4.2.1.20
   C-(3-Indolyl)-glycerol 3-phosphate + L-serine -> Glyceraldehyde 3-phosphate + H2O + L-tryptophan  (cytosol)
   Genes: 1144271.3.25_10.peg or 1144271.3.26_11.peg

7. (1S,2R)-1-C-(indol-3-yl)glycerol 3-phosphate, EC 4.2.1.20
   C-(3-Indolyl)-glycerol 3-phosphate <-> Glyceraldehyde 3-phosphate + Indole  (cytosol)
   Genes: OOI_RS0100135 and OOI_RS0100130

8. tryptophan synthase (indole), EC 4.2.1.122, 4.2.1.20
   Indole + L-serine -> H2O + L-tryptophan  (cytosol)
   Genes: OOI_RS0100135 and OOI_RS0100130

9. anthranilate synthase 2, EC 4.1.3.27
   chorismate + Ammonium -> anthranilate + H2O + H+ + Pyruvate  (cytosol)
   Genes: OOI_RS0100155 and OOI_RS0100160